Streptomycin biosynthesis in Streptococcus thermophilus JIM 8232
Subsystem of Path2Models BMID000000142727, a genome-scale metabolic model of Streptococcus thermophilus JIM 8232. It holds 7 reactions and 7 genes.
The model assigns no subsystems; reactions are grouped by the KEGG pathway of their KEGG reaction, so a group may be only a fragment of its pathway. Arrows are two-way because the pipeline did not curate directions.

- H(+) + beta-D-glucose 6-phosphate(2-) + ADP <=> ATP + D-glucopyranose in the intracellular. ATP:D-glucose 6-phosphotransferase (EC 2.7.1.1, 2.7.1.2), encoded by STH8232_0921.
- H2O + 1D-myo-inositol 3-phosphate(2-) <=> myo-inositol + phosphate in the intracellular. 1D-myo-Inositol 3-phosphate phosphohydrolase (EC 3.1.3.25), encoded by STH8232_1201.
- H(+) + dTDP-4-dehydro-6-deoxy-L-mannose(2-) + NADPH <=> NADP(+) + dTDP-6-deoxy-beta-L-mannose in the intracellular. dTDP-6-deoxy-L-talose:NADP+ 4-oxidoreductase (EC 1.1.1.133, 1.1.1.134), encoded by STH8232_1705.
- dTDP-4-dehydro-6-deoxy-L-mannose(2-) <=> dTDP-4-dehydro-6-deoxy-alpha-D-glucose in the intracellular. dTDP-4-dehydro-6-deoxy-D-glucose 3,5-epimerase (EC 5.1.3.13), encoded by STH8232_1466.
- H2O + dTDP-4-dehydro-6-deoxy-alpha-D-glucose <=> dTDP-alpha-D-glucose in the intracellular. dTDPglucose 4,6-hydro-lyase (EC 4.2.1.46), encoded by STH8232_1465.
- H(+) + diphosphate(3-) + dTDP-alpha-D-glucose <=> H(+) + dTTP(3-) + alpha-D-glucose 1-phosphate(2-) in the intracellular. dTTP:alpha-D-glucose-1-phosphate thymidylyltransferase (EC 2.7.7.24, 2.7.7.33), encoded by STH8232_1467.
- beta-D-glucose 6-phosphate(2-) <=> alpha-D-glucose 1-phosphate(2-) in the intracellular. alpha-D-Glucose 1-phosphate 1,6-phosphomutase (EC 5.4.2.2, 5.4.2.5), encoded by STH8232_0970.